126385.6 (emmamglass/ProbioticsAndWomensHealth), a genome-scale metabolic model of Providencia alcalifaciens: subsystems with one or two reactions
The model file names no subsystems; reactions are grouped by the subsystem or pathway that their identifiers have in BiGG, VMH, KEGG or MetaCyc, so a group may be only a fragment of its pathway.
Gene identifiers with a prefix, such as pala:CO695_00780, appear to be sequence matches in KEGG and can belong to other species.

4-hydroxyphenylacetate degradation
- 4-Hydroxy-2-ketopimelate <-> Pyruvate + 4-Oxobutanoate in the cytosol. 4-Hydroxy-2-Oxo-Heptandioate Succinate Semialdehyde-Lyase (Pyruvate-Forming) (EC 4.1.2.-, 4.1.2.52), encoded by pala:CO695_00780.

Naphthalene degradation
- (2-Naphthyl)methanol + NAD <-> 2-Naphthaldehyde + NADH + H+ in the cytosol. Alcohol:Nad+ Oxidoreductase (EC 1.1.1.1), encoded by bul:BW21_1944 or rpus:CFBP5875_06590 or efd:EFD32_0104 or lfu:HR49_11570 or pala:CO695_14160.
- 1-Naphthalenemethanol + NAD <-> 1-Naphthaldehyde + NADH + H+ in the cytosol. 1-Hydroxymethylnaphthalene:Nad+ Oxidoreductase (EC 1.1.1.1), encoded by bul:BW21_1944 or rpus:CFBP5875_06590 or efd:EFD32_0104 or lfu:HR49_11570 or pala:CO695_14160.

molybdenum cofactor biosynthesis
- Molybdopterin + ATP <-> 5'-O-{[({[(5aR,8R,9aR)-2-amino-4-oxo-6-sulfanyl-7-sulfido-3,5,5a,8,9a,10-hexahydro-4H-pyrano[3,2-g]pteridin-8-yl]methoxy}phosphinato)oxy]phosphinato}adenosine + PPi in the cytosol. ATP:molybdopterin adenylyltransferase (EC 2.7.7.75), encoded by rpne:NCTC8284_03738 or pala:CO695_01620.
- Molybdate + H+ + 5'-O-{[({[(5aR,8R,9aR)-2-amino-4-oxo-6-sulfanyl-7-sulfido-3,5,5a,8,9a,10-hexahydro-4H-pyrano[3,2-g]pteridin-8-yl]methoxy}phosphinato)oxy]phosphinato}adenosine <-> Mo-molybdopterin + H2O + AMP in the cytosol. Adenylyl-Molybdopterin:Molybdate Molybdate Transferase (Amp-Forming) (EC 2.10.1.1), encoded by iva:Isova_2221 or vni:VIBNI_A1671 or aai:AARI_04680 or jaz:YQ44_04480 or pala:CO695_18140.

S-methyl-5'-thioadenosine degradation III
- 5-Methylthioadenosine + H2O + H+ <-> 5'-Deoxy-5'-methylthioinosine + NH3 in the cytosol. S-Methyl-5'-Thioadenosine Amidohydrolase (EC 3.5.4.31), encoded by cbs:COXBURSA331_A0634 or pala:CO695_01600.

Caprolactam degradation
- 2-Oxepanone + H2O -> 6-Hydroxyhexanoate + H+ in the cytosol. epsilon-Caprolactone lactonohydrolase (EC 3.1.1.-, 3.1.1.17), encoded by lmoi:VV02_16325 or sok:D0B54_22665 or mgk:FSB76_30125 or kphy:AOZ06_24390 or lmoi:VV02_08280.
- N-Cyclohexylformamide + H+ <-> Cyclohexyl isocyanide + H2O in the cytosol. N-cyclohexylformamide hydro-lyase (EC 4.2.1.103), encoded by nod:FOH10_24250.

Tetracycline biosynthesis
- 1,3,10,11,12-pentahydroxytetracene-2-carboxamide + S-Adenosyl-L-methionine -> 6-Methylpretetramide + S-Adenosyl-homocysteine + H+ in the cytosol. S-adenosyl-L-methionine:pretetramid C-methyltransferase (EC 2.1.1.-, 2.1.1.M31), encoded by msa:Mycsm_04325.

Biosynthesis of ansamycins
- ribose-5-phosphate + Aminofructose 6-phosphate <-> Iminoerythrose 4-phosphate + Sedoheptulose7-phosphate in the cytosol. 1-deoxy-1-imino-D-erythrose 4-phosphate synthase (EC 2.2.1.1), encoded by pala:CO695_01095.

superpathway of (Kdo)2-lipid A biosynthesis
- D-Ribulose5-phosphate <-> D-Arabinose5-phosphate in the cytosol. D-Arabinose-5-Phosphate Aldose-Ketose-Isomerase (EC 5.3.1.13), encoded by pala:CO695_07585.

Biosynthesis of type II polyketide products
- epsilon-Rhodomycin T + H2O <-> 15-Demethoxy-epsilon-rhodomycin + Methanol + H+ in the cytosol. epsilon-rhodomycin-T acylhydrolase, encoded by ag:AAA83422.
- Plicamycin -> 4'-keto-mithramycin + 2 H+ in the cytosol. R09354, encoded by ag:CAK50787.

Sphingolipid metabolism
- Ceramide + H2O <-> Sphingoid + Fatty acid in the cytosol. N-Acylsphingosine amidohydrolase (EC 3.5.1.23), encoded by nfr:ERS450000_03561.
- Sulfatide + H2O <-> Cerebroside + Sulfate + H+ in the cytosol. Sulfatide sulfohydrolase (EC 3.1.6.1, 3.1.6.8), encoded by vir:X953_15095.

Steroid degradation
- 3-Hydroxy-5,9,17-trioxo-4,5:9,10-disecoandrosta-1(10),2-dien-4-oate + H2O -> 3-[(3aS,4S,7aS)-7a-methyl-1,5-dioxo-octahydro-1H-inden-4-yl]propanoate + (2Z,4Z)-2-hydroxyhexa-2,4-dienoate + H+ in the cytosol. 4,5:9,10-Diseco-3-Hydroxy-5,9,17-Trioxoandrosta-1(10),2-Diene-4-Oate Hydrolase ( (2Z,4Z)-2-Hydroxyhexa-2,4-Dienoate-Forming) (EC 3.7.1.17), encoded by kak:Kalk_07850.
- 3-HSA + O2 + FMNH2 -> 3,4-Dihydroxy-9,10-secoandrosta-1,3,5(10)-triene-9,17-dione + H2O + FMN in the cytosol. 3-Hydroxy-9,10-Secoandrosta-1,3,5(10)-Triene-9,17-Dione,Fmnh2:Oxygen Oxidoreductase (EC 1.14.14.12), encoded by sini:GT972_14820.

citrate lyase activation
- ATP + Dephospho-CoA <-> 2'-(5''-triphosphoribosyl)-3'-dephospho-CoA + Adenine in the cytosol. Atp:3'-Dephospho-Coa 5-Triphosphoribosyltransferase (EC 2.4.2.52, 2.7.8.25), encoded by auh:AWM75_07060 or pala:CO695_16400 or hpaa:E5Q53_09055.

unsaturated, even numbered fatty acid beta-oxidation
- 3-Hydroxybutanoyl-CoA <-> H2O + Crotonyl-CoA in the cytosol. Atech2 (EC 4.2.1.119, 4.2.1.17, 4.2.1.55), encoded by dex:HWD60_13890 or pala:CO695_03790.

enterobacterial common antigen biosynthesis
- UDP-N-acetylglucosamine + Undecaprenylphosphate <-> Undecaprenyl diphospho N-acetyl-glucosamine + UMP in the cytosol. Udp-N-Acetyl-D-Glucosamine:Undecaprenyl-Phosphate N-Acetyl-D-Glucosamine Phosphotransferase (EC 2.7.8.33), encoded by pala:CO695_05715 or gur:Gura_3046.

Retinol metabolism
- Retinol + NAD <-> Retinal + NADH + H+ in the cytosol. Retinol Dehydrogenase (EC 1.1.1.1, 1.1.1.105), encoded by rpus:CFBP5875_06590 or efd:EFD32_0104 or lfu:HR49_11570.

superpathway of cytosolic glycolysis (plants), pyruvate dehydrogenase and TCA cycle
- NAD + CoA + 2-Oxoglutarate <-> NADH + CO2 + Succinyl-CoA in the cytosol. 2-Oxoglutarate dehydrogenase complex (EC 1.2.1.M9, 1.2.4.2, 1.8.1.4), encoded by pala:CO695_18505 or pala:CO695_10090 or pala:CO695_18500.

Kdo transfer to lipid IVA III (Chlamydia)
- CMP-KDO + kdo2-lipid iva <-> Kdo3-lipid IVA + CMP + H+ in the cytosol. Cmp-3-Deoxy-D-Manno-Oct-2-Ulosonate:(Kdo)2-Lipid Iva 3-Deoxy-D-Manno-Oct-2-Ulosonate Transferase [(2->8) Glycosidic Bond-Forming] (EC 2.4.99.14), encoded by hhl:Halha_2401 or hor:Hore_18890 or pala:CO695_04920.

cyanate degradation
- H+ + H2CO3 <-> H2O + CO2 in the cytosol. Carbonic acid hydro-lyase (EC 4.2.1.1), encoded by asip:AQUSIP_11000 or azq:G3580_02265 or pala:CO695_17010 or pala:CO695_09195 or mbd:MEBOL_006903.

Butirosin and neomycin biosynthesis
- NAD + FMNH2 <-> NADH + FMN + H+ in the cytosol. FMNH2:NAD+ oxidoreductase (EC 1.5.1.-, 1.5.1.29, 1.5.1.39), encoded by pala:CO695_00800 or pala:CO695_02000.

Ethylbenzene degradation
- Benzoyl acetyl-CoA + CoA <-> Benzoyl-CoA + Acetyl-CoA in the cytosol. R05506 (EC 2.3.1.-, 2.3.1.16), encoded by pala:CO695_11505 or pala:CO695_01995.

D-Arginine and D-ornithine metabolism
- 2,4-Diaminopentanoate + H2O + NADP <-> 2-Amino-4-oxopentanoate + NADPH + NH3 + H+ in the cytosol. D-Threo-2,4-Diaminopentanoate:Nadp+ Oxidoreductase(Deaminating) (EC 1.4.1.12), encoded by pala:CO695_07830.
- H2O + NAD + 2,4-Diaminopentanoate <-> NADH + NH3 + H+ + 2-Amino-4-oxopentanoate in the cytosol. D-threo-2,4-diaminopentanoate:NAD+ oxidoreductase (deaminating) (EC 1.4.1.12), encoded by pala:CO695_07830.

superpathway of seleno-compound metabolism
- O-Acetyl-L-serine + Selenide <-> Acetate + Selenocysteine in the cytosol. O3-Acetyl-L-serine acetate-lyase (adding hydrogen sulfide) (EC 2.5.1.47), encoded by pala:CO695_11335 or pfla:Pflav_073950.

dTDP-3-acetamido-alpha-D-fucose biosynthesis
- dTDP-3-amino-3,6-dideoxy-alpha-D-galactopyranose + 2-Oxoglutarate <-> TDP-3-keto-6-deoxy--alphaD-galactose + L-Glutamate in the cytosol. Dtdp-3-Amino-3,6-Dideoxy-Alpha-D-Galactopyranose:2-Oxoglutarate Aminotransferase (EC 2.6.1.90), encoded by ag:AAS55722.
- Acetyl-CoA + dTDP-3-amino-3,6-dideoxy-alpha-D-galactopyranose -> dTDP-3-N-acetyl-alpha-D-fucosamine + CoA + H+ in the cytosol. acetyl-CoA:dTDP-3-amino-3,6-dideoxy-alpha-D-galactopyranose 3-N-acetyltransferase (EC 2.3.1.197), encoded by ag:AAS55721.

pyruvate fermentation to acetate and lactate I
- NAD + CoA + Pyruvate <-> NADH + CO2 + Acetyl-CoA in the cytosol. Pyruvate Dehydrogenase (EC 1.2.1.-, 1.2.1.M10, 1.2.4.1), encoded by pala:CO695_10080 or pala:CO695_10085 or pala:CO695_10090 or dor:Desor_4331.

D-Alanine metabolism
- L-Alanine <-> D-Alanine in the cytosol. ALAR (EC 5.1.1.1), encoded by pala:CO695_02175 or pala:CO695_13850 or pala:CO695_14045.
- ATP + 2 D-Alanine -> ADP + Phosphate + H+ + Ala-Ala in the cytosol. ALAALAr (EC 6.3.2.4), encoded by pala:CO695_09990 or pala:CO695_14740 or ncl:C5F47_07265 or mmn:midi_01206.

Arachidonic acid metabolism
- 15(S)-HPETE + 2 GSH -> Oxidized glutathione + 15(S)-HETE + H2O in the cytosol. Glutathione: 15-HPETE oxidoreductase (EC 1.11.1.9), encoded by pala:CO695_16360.
- 5(S)-HPETE + 2 GSH -> 5-HETE + H2O + Oxidized glutathione in the cytosol. Glutathione: 5-HPETE oxidoreductase (EC 1.11.1.9), encoded by pala:CO695_16360.

Styrene degradation
- NH3 + PACT -> Benzyl cyanide + 2 H2O + H+ in the cytosol. NIT2 (NITRILASE 2) (EC 3.5.5.1), encoded by pala:CO695_02380 or pat:Patl_0189.
- Acrylamide + H2O -> Acrylate + NH3 in the cytosol. Acrylamidase (EC 3.5.1.4), encoded by lagg:B0E33_10030.

Steroid hormone biosynthesis
- Estrone 3-sulfate + H2O -> Estrone + Sulfate + H+ in the cytosol. Estrone 3-sulfate sulfohydrolase (EC 3.1.6.1, 3.1.6.2), encoded by vir:X953_15095.

polymyxin resistance
- H2O + Undecaprenyl phosphate alpha-L-Ara4FN <-> Undecaprenyl phosphate alpha-L-Ara4N + Formate in the cytosol. 4-Deoxy-4-Formamido-L-Arabinose-Phosphoundecaprenol Amidohydrolase (EC 3.5.1.-), encoded by pala:CO695_15995.

Fluorobenzoate degradation
- 5-Fluoromuconolactone + H2O <-> F- + 2 H+ + Maleylacetate in the cytosol. 5-fluoromuconolactone lactonohydrolase (EC 3.1.1.45), encoded by llu:AKJ09_01258.
- 4-Fluoromuconolactone + H2O <-> 2 H+ + F- + Maleylacetate in the cytosol. 4-fluoromuconolactone lactonohydrolase (EC 3.1.1.45), encoded by llu:AKJ09_01258.

ribose phosphorylation
- Ribose <-> beta-D-Ribofuranose in the cytosol. D-Ribose Pyranase (EC 5.-.-.-, 5.4.99.-, 5.4.99.62), encoded by pala:CO695_04465.

beta-alanine biosynthesis II
- ATP + CoA + Propionate -> PPi + AMP + H+ + Propionyl-CoA in the cytosol. Propionate--Coa Ligase (EC 6.2.1.1, 6.2.1.17), encoded by pala:CO695_04385.

glycerol degradation V
- Glycerone + Phosphoenolpyruvate -> Pyruvate + Glycerone-phosphate in the cytosol. Phosphoenolpyruvate:glycerone phosphotransferase (EC 2.7.1.121), encoded by tfl:RPIT_01860 or cai:Caci_1098.

Carbon fixation pathways in prokaryotes
- NADP + Propionyl-CoA <-> NADPH + H+ + Acrylyl-CoA in the cytosol. Propanoyl-Coa:Nadp+ 2-Oxidoreductase, Nucleus (EC 1.3.1.-, 1.3.1.84), encoded by pala:CO695_07465.

Synthesis and degradation of ketone bodies
- H2O + Acetyl-CoA + Acetoacetyl-CoA -> HMG-CoA + CoA + H+ in the cytosol. Hydroxymethylglutaryl Coa Synthase, Mitochondrial (EC 2.3.3.10, 4.1.3.5), encoded by smf:Smon_1291.

Glycosphingolipid biosynthesis - ganglio series
- GM2 + H2O <-> N-Acetyl-beta-D-galactosamine + GM3 in the cytosol. N-Acetyl-D-galactosaminyl-(N-acetylneuraminyl)-D-galactosyl-D- glucosylceramide N-acetylhexosaminohydrolase (EC 3.2.1.52), encoded by gdj:Gdia_1396.

acetyl-CoA fermentation to butanoate II
- 3-Hydroxybutanoyl-CoA + NADP <-> NADPH + H+ + Acetoacetyl-CoA in the cytosol. (S)-3-Hydroxybutanoyl-CoA:NADP+ oxidoreductase (EC 1.1.1.157, 1.1.1.36), encoded by pala:CO695_03800.

L-proline biosynthesis II (from arginine)
- H2O + 2 H+ + Citrulline <-> CO2 + NH3 + Ornithine in the cytosol. Citrullinase (EC 3.5.1.20), no gene assigned.

L-lysine biosynthesis I
- Pyruvate + L-Aspartate4-semialdehyde -> Dihydrodipicolinate + 2 H2O + H+ in the cytosol. L-Aspartate-4-Semialdehyde Hydro-Lyase (Adding Pyruvate And Cyclizing) (EC 4.2.1.52), no gene assigned.

iron reduction and absorption
- 2 Fe2+ [extracellular] <-> 2 Fe2+ [cytosol]. RXN-9458.ce, no gene assigned.